Asparagine Biosynthesis (SMP0394610, PW404845)

Organism: Oxalobacter formigenes HOxBLS
Category: Metabolite Pathway / Metabolic
Propagated by homology from SMP0000833

Summary
Asparagine is an amino acid used in protein synthesis, specifically the biosynthesis of glycoproteins. In E.coli, L-asparagine can be synthesized from L-aspartic acid by either utilizing asparagine synthetase B with L-glutamine or ammonia. Both reactions are driven by ATP however the reaction with ammonia utilizes both asparagine synthetase B and aspartate-ammonia ligase.